One subsystem of modelPP_COL (edkerk/pcSecYeastSpecies), a genome-scale metabolic model of Komagataella phaffii GS115: 4 reactions.
The model file names no subsystems; reactions are grouped by the subsystem or pathway that their identifiers have in BiGG, VMH, KEGG or MetaCyc, so a group may be only a fragment of its pathway.

1. formimidoyltransferase cyclodeaminase, EC 4.3.1.4
   2 H+ + 5-Formiminotetrahydrofolate ⇌ Ammonium + 5,10-Methenyltetrahydrofolate  (cytoplasm)

2. aminomethyltransferase
   H2O + 5,10-Methenyltetrahydrofolate → H+ + 5-Formyltetrahydrofolate  (cytoplasm)

3. formyltetrahydrofolate dehydrogenase, EC 1.5.1.6
   H2O + NADP + 10-Formyltetrahydrofolate → H+ + CO2 + NADPH + Tetrahydrofolate  (cytoplasm)

4. glycolaldehyde dehydrogenase, EC 1.2.1.21
   H2O + NAD+ + Glycolaldehyde → 2 H+ + NADH + Glycolate  (cytoplasm)

Subsystem: Folate Metabolism